2-methylcitrate cycle II in an organism or community that the file does not name
Subsystem of gapfilled_cpd11416_c0 (C-CoMP-STC/GEM-mit1002), a genome-scale metabolic model of an organism or community that the file does not name. It holds 3 reactions.
The model file names no subsystems; reactions are grouped by the subsystem or pathway that their identifiers have in BiGG, VMH, KEGG or MetaCyc, so a group may be only a fragment of its pathway.

reaction | equation | compartment | EC | gene rule | PMID
rxn17392_c0: 2-methylcitrate synthase | H2O + Oxaloacetate + Propionyl-CoA => CoA + H+ + (1S,2S)-2-hydroxy-1-methylpropane-1,2,3-tricarboxylate | cytosol | 2.3.3.5 | - | -
rxn25279_c0: 2-methylcitrate dehydratase (2-methyl-trans-aconitate forming) | (1S,2S)-2-hydroxy-1-methylpropane-1,2,3-tricarboxylate <=> H2O + (1E)-1-methylprop-1-ene-1,2,3-tricarboxylate | cytosol | 4.2.1.117 | - | -
rxn25278_c0: 2-methylaconitate isomerase | (1E)-1-methylprop-1-ene-1,2,3-tricarboxylate <=> cis-2-Methylaconitate | cytosol | - | - | -